Path2Models BMID000000140669: Penicillin and cephalosporin biosynthesis
Organism: Acaryochloris marina (strain MBIC 11017)
2 reactions and 3 genes.
The model assigns no subsystems; reactions are grouped by the KEGG pathway of their KEGG reaction, so a group may be only a fragment of its pathway. Arrows are two-way because the pipeline did not curate directions.

1. Penicillin hydrolase, EC 3.5.2.6
   H2O + penicillin <-> penicilloic acid  (intracellular)
   Genes: AM1_1804 or AM1_4306

2. R04872, EC 1.21.3.1
   isopenicillin N(1-) + 2 H2O <-> N-[(5S)-5-ammonio-5-carboxylatopentanoyl]-L-cysteinyl-D-valinate + dioxygen  (intracellular)
   Genes: AM1_4518

Genes: AM1_1804, AM1_4306, AM1_4518